One subsystem of AGORA2 Escherichia coli 99 1775, a genome-scale metabolic model of Escherichia coli 99 1775, version 2.01: 16 reactions and 18 genes.

- 2-Deoxy-5-hydroxymethylcytidine-5-diphosphate + ATP <=> 2-Deoxy-5-hydroxymethylcytidine-5-triphosphate + ADP in the cytosol. ATP:2-deoxy-5-hydroxymethylcytidine-5-diphosphate phosphotransferase, encoded by WP_000963837.1.
- cytosine + H2O + H+ => Ammonium + uracil in the cytosol. Cytosine Deaminase (EC 3.5.4.1), encoded by BB93_RS21660 or WP_001301830.1. Rhea 20608; KEGG R00974; MetaNetX MNXR96927.
- phosphate + Uridine <=> alpha-D-Ribose 1-phosphate + uracil in the cytosol. Pyrimidine-Nucleoside Phosphorylase (Uracil) (EC 2.4.2.2, 2.4.2.3), encoded by WP_000045180.1 or BB93_RS03925. Rhea 24391; KEGG R01876; MetaNetX MNXR103377.
- dCTP + 2 H2O => dUMP + Ammonium + Diphosphate in the cytosol. dCTP aminohydrolase (dUMP-forming), encoded by WP_000553550.1 or BB93_RS11910. MetaNetX MNXR93919.
- dUMP + H2O => Deoxyuridine + phosphate in the cytosol. 5-Nucleotidase (dUMP) (EC 3.1.3.5, 3.1.3.89), encoded by BB93_RS00665 or BB93_RS09275. Rhea 29358; KEGG R02102; MetaNetX MNXR102028.
- 5,6-dihydrouracil + H2O => N-carbamoyl-beta-alaninate + H+ in the cytosol. Dihydropyrimidinase (5, 6-Dihydrouracil) (EC 3.5.2.2), encoded by BB93_RS02310. Rhea 16124; KEGG R02269; MetaNetX MNXR97432.
- 5,6-dihydrothymine + H2O => 3-Ureidoisobutyrate + H+ in the cytosol. Dihydropyrimidinase (Dihydrothymine) (EC 3.5.2.2), encoded by BB93_RS02310. MetaNetX MNXR97433.
- dUTP + H2O => dUMP + H+ + Diphosphate in the cytosol. DUTP Diphosphatase (EC 3.6.1.-, 3.6.1.23, 3.6.1.9), encoded by (WP_000976070.1 or BB93_RS04975) or (WP_001301859.1 or BB93_RS07660 or WP_001281927.1). Rhea 10251; KEGG R02100; MetaNetX MNXR97822.
- 5-Methylcytosine + H2O + H+ => Ammonium + Thymine in the cytosol. 5-Methylcytosine aminohydrolase (EC 3.5.4.1), encoded by BB93_RS21660 or WP_001301830.1. MetaNetX MNXR83288.
- phosphate + Thymidine <=> 2-Deoxy-D-ribose 1-phosphate + Thymine in the cytosol. Thymidine Phosphorylase (EC 2.4.2.2, 2.4.2.4), encoded by WP_000477811.1 or BB93_RS01275. KEGG R01570; MetaNetX MNXR104887.
- H2O + UMP => phosphate + Uridine in the cytosol. 5-Nucleotidase (UMP) (EC 3.1.3.5), encoded by BB93_RS00665. Rhea 29362; KEGG R00963; MetaNetX MNXR102032.
- dCMP + H2O => Deoxycytidine + phosphate in the cytosol. 5-Nucleotidase (dCMP) (EC 3.1.3.5, 3.1.3.89), encoded by BB93_RS00665. Rhea 29366; KEGG R01664; MetaNetX MNXR102033.
- Deoxycytidine + H2O + H+ => Deoxyuridine + Ammonium in the cytosol. Deoxycytidine Deaminase (EC 3.5.4.5), encoded by (WP_000553550.1 or BB93_RS11910) or BB93_RS20810. Rhea 13436; KEGG R02485; MetaNetX MNXR97207.
- CMP + H2O => Cytidine + phosphate in the cytosol. 5-Nucleotidase (CMP) (EC 3.1.3.5, 3.1.3.91), encoded by BB93_RS00665. Rhea 29370; KEGG R00511; MetaNetX MNXR102034.
- Cytidine + H2O + H+ => Ammonium + Uridine in the cytosol. Cytidine Deaminase (EC 3.5.4.5), encoded by (BB93_RS11910 or WP_000553550.1) or BB93_RS20810. Rhea 16072; KEGG R01878; MetaNetX MNXR97039.
- dTMP + H2O => phosphate + Thymidine in the cytosol. 5-Nucleotidase (dTMP) (EC 3.1.3.35, 3.1.3.5, 3.1.3.89), encoded by BB93_RS00665. Rhea 11083; KEGG R01569; MetaNetX MNXR102035.

Genes: WP_000963837.1, BB93_RS21660, WP_001301830.1, BB93_RS11910, WP_000553550.1, BB93_RS20810, BB93_RS02310, WP_000976070.1, BB93_RS04975, WP_001301859.1, BB93_RS07660, WP_001281927.1, BB93_RS00665, BB93_RS09275, WP_000045180.1, BB93_RS03925, WP_000477811.1, BB93_RS01275

Subsystem: Pyrimidine catabolism